DNA replication - Burkholderia plantarii PG1
KEGG pathway bgp03030
Organism: Burkholderia plantarii PG1 (Prokaryotes > Bacteria > Betaproteobacteria > Burkholderia)
The steps and any description are KEGG's general ones. This genome's genes are matched to them by orthology.
Class: Genetic Information Processing > Replication and repair

A complex network of interacting proteins and enzymes is required for DNA replication. Generally, DNA replication follows a multistep enzymatic pathway. At the DNA replication fork, a DNA helicase (DnaB or MCM complex) precedes the DNA synthetic machinery and unwinds the duplex parental DNA in cooperation with the SSB or RPA. On the leading strand, replication occurs continuously in a 5 to 3 direction, whereas on the lagging strand, DNA replication occurs discontinuously by synthesis and joining of short Okazaki fragments. In prokaryotes, the leading strand replication apparatus consists of a DNA polymerase (pol III core), a sliding clamp (beta), and a clamp loader (gamma delta complex). The DNA primase (DnaG) is needed to form RNA primers. Normally, during replication of the lagging-strand DNA template, an RNA primer is removed either by an RNase H or by the 5 to 3 exonuclease activity of DNA pol I, and the DNA ligase joins the Okazaki fragments. In eukaryotes, three DNA polymerases (alpha, delta, and epsilon) have been identified. DNA primase forms a permanent complex with DNA polymerase alpha. PCNA and RFC function as a clamp and a clamp loader. FEN 1 and RNase H1 remove the RNA from the Okazaki fragments and DNA ligase I joins the DNA.

## Genes
- dnaQ (BGL_1c08720): DNA polymerase III, epsilon subunit [K02342; EC 2.7.7.7]
- BGL_1c12200: DNA polymerase III, epsilon subunit [K02342; EC 2.7.7.7]
- BGL_1c28410: DNA polymerase III, alpha subunit [K02337; EC 2.7.7.7]
- dnaX (BGL_1c22550): DNA polymerase III subunit tau [K02343; EC 2.7.7.7]
- holB (BGL_1c23150): DNA polymerase III subunit delta [K02341; EC 2.7.7.7]
- holA (BGL_1c05330): DNA polymerase III, delta subunit [K02340; EC 2.7.7.7]
- BGL_1c29830: DNA polymerase III subunit chi [K02339; EC 2.7.7.7]
- dnaN (BGL_1c00020): DNA polymerase III, beta subunit [K02338; EC 2.7.7.7]
- dnaB (BGL_1c22960): replicative DNA helicase DnaB [K02314; EC 5.6.2.3]
- dnaG (BGL_2c21390): DNA primase DnaG [K02316; EC 2.7.7.101]
- BGL_1c32760: single-strand DNA-binding protein [K03111]
- BGL_1c12210: RNase H [K03469; EC 3.1.26.4]
- BGL_1c24470: ribonuclease [K03470; EC 3.1.26.4]
- pola (BGL_2c21520): DNA polymerase I [K02335; EC 2.7.7.7]
- ligA (BGL_1c24660): DNA ligase LigA [K01972; EC 6.5.1.2]
